Cardiolipin Biosynthesis CL(18:0/20:4(5Z,8Z,11Z,14Z)/16:1(9Z)/20:3(11Z,14Z,17Z)) (SMP0249760)

Organism: Homo sapiens
Category: Metabolite Pathway / Metabolic

Reactions among these elements
1. Dihydroxyacetone phosphate + NADH => Glycerol 3-phosphate + NAD; catalysed by Glycerol-3-phosphate dehydrogenase [NAD(+)], cytoplasmic (GPD1)
2. LysoPA(18:0/0:0) + Arachidonyl-CoA => PA(18:0/20:4(5Z,8Z,11Z,14Z)) + Coenzyme A; catalysed by 1-Acyl-sn-glycerol-3-phosphate acyltransferase epsilon (AGPAT5)
3. Cytidine triphosphate + PA(18:0/20:4(5Z,8Z,11Z,14Z)) => Pyrophosphate + CDP-DG(18:0/20:4(5Z,8Z,11Z,14Z)); catalysed by Phosphatidate cytidylyltransferase 2 (CDS2)
4. CDP-DG(18:0/20:4(5Z,8Z,11Z,14Z)) + Glycerol 3-phosphate => PGP(18:0/20:4(5Z,8Z,11Z,14Z)) + Cytidine monophosphate; catalysed by CDP-diacylglycerol--glycerol-3-phosphate 3-phosphatidyltransferase, mitochondrial (PGS1)

Proteins
Glycerol-3-phosphate dehydrogenase [NAD(+)], cytoplasmic (GPD1, P21695); 1-Acyl-sn-glycerol-3-phosphate acyltransferase epsilon (AGPAT5, Q9NUQ2); Phosphatidate cytidylyltransferase 2 (CDS2, O95674); CDP-diacylglycerol--glycerol-3-phosphate 3-phosphatidyltransferase, mitochondrial (PGS1, Q32NB8); Phosphatidylglycerophosphatase and protein-tyrosine phosphatase 1 (PTPMT1, Q8WUK0); Cardiolipin synthase (CRLS1, Q9UJA2); Glycerol-3-phosphate acyltransferase

Genes in the diagram
GPAM

Metabolites
Arachidonyl-CoA; CDP-DG(18:0/20:4(5Z,8Z,11Z,14Z)); Coenzyme A; Cytidine monophosphate; Cytidine triphosphate; Dihydroxyacetone phosphate; Glycerol 3-phosphate; Heptadecanoyl-CoA; Hydrogen Ion; LysoPA(18:0/0:0); NAD; NADH; PA(18:0/20:4(5Z,8Z,11Z,14Z)); PG(16:0/16:0); PGP(18:0/20:4(5Z,8Z,11Z,14Z)); Phosphate; Pyrophosphate; Water

Description
Cardiolipin (CL) is an important component of the inner mitochondrial membrane where it constitutes about 20% of the total lipid composition. It is essential for the optimal function of numerous enzymes that are involved in mitochondrial energy metabolism (Wikipedia). Cardiolipin biosynthesis occurs mainly in the mitochondria, but there also exists an alternative synthesis route for CDP-diacylglycerol that takes place in the endoplasmic reticulum. This second route may supplement this pathway. All membrane-localized enzymes are coloured dark green in the image. First, dihydroxyacetone phosphate (or glycerone phosphate) from glycolysis is used by the cytosolic enzyme glycerol-3-phosphate dehydrogenase [NAD(+)] to synthesize sn-glycerol 3-phosphate. Second, the mitochondrial outer membrane enzyme glycerol-3-phosphate acyltransferase esterifies an acyl-group to the sn-1 position of sn-glycerol 3-phosphate to form 1-acyl-sn-glycerol 3-phosphate (lysophosphatidic acid or LPA). Third, the enzyme 1-acyl-sn-glycerol-3-phosphate acyltransferase converts LPA into phosphatidic acid (PA or 1,2-diacyl-sn-glycerol 3-phosphate) by esterifying an acyl-group to the sn-2 position of the glycerol backbone. PA is then transferred to the inner mitochondrial membrane to continue cardiolipin synthesis. Fourth, magnesium-dependent phosphatidate cytidylyltransferase catalyzes the conversion of PA into CDP-diacylglycerol. Fifth, CDP-diacylglycerol--glycerol-3-phosphate 3-phosphatidyltransferase synthesizes phosphatidylglycerophosphate (PGP). Sixth, phosphatidylglycerophosphatase and protein-tyrosine phosphatase dephosphorylates PGP to form phosphatidylglycerol (PG). Last, cardiolipin synthase catalyzes the synthesis of cardiolipin by transferring a phosphatidyl group from a second CDP-diacylglycerol to PG. It requires a divalent metal cation cofactor.

References
PMID 16678169, PMID 21173190, PMID 22409430, PMID 16460752, PMID 24549054, PMID 7772607, PMID 14702039, PMID 17974005